Glycine, serine and threonine metabolism in Ligilactobacillus agilis
Subsystem of Lactobacillus agilis strain UMNLA2 (Tjmoutinho/Lactobacillus), a genome-scale metabolic model of Ligilactobacillus agilis. It holds 15 reactions and 20 genes.
The model file names no subsystems; reactions are grouped by the subsystem or pathway that their identifiers have in BiGG, VMH, KEGG or MetaCyc, so a group may be only a fragment of its pathway.

1. ATP:L-aspartate 4-phosphotransferase, EC 2.7.2.4
   ATP + L-Aspartate <-> ADP + 4-Phospho-L-aspartate  (cytosol)
   Genes: (1601_._15_._peg_._116 or 1601_._15_._peg_._118) or 1601_._15_._peg_._2142

2. L-Aspartate-4-semialdehyde:NADP+ oxidoreductase (phosphorylating), EC 1.2.1.11
   NADPH + H+ + 4-Phospho-L-aspartate -> NADP + Phosphate + L-Aspartate4-semialdehyde  (cytosol)
   Genes: 1601_._15_._peg_._1360 or 1601_._15_._peg_._1360

3. L-Homoserine:NAD+ oxidoreductase, EC 1.1.1.3
   NAD + L-Homoserine <-> NADH + H+ + L-Aspartate4-semialdehyde  (cytosol)
   Genes: 1601_._15_._peg_._700 or 1601_._15_._peg_._700

4. L-Homoserine:NADP+ oxidoreductase, EC 1.1.1.3
   NADP + L-Homoserine <-> NADPH + H+ + L-Aspartate4-semialdehyde  (cytosol)
   Genes: 1601_._15_._peg_._700 or 1601_._15_._peg_._700

5. ATP:(R)-glycerate 3-phosphotransferase, EC 2.7.1.31
   ATP + Glycerate <-> ADP + H+ + 3-Phosphoglycerate  (cytosol)
   Genes: 1601_._15_._peg_._1938 or 1601_._15_._peg_._2195

6. 3-Phospho-D-glycerate:NAD+ 2-oxidoreductase, EC 1.1.1.95
   NAD + 3-Phosphoglycerate <-> NADH + H+ + 3-Phosphonooxypyruvate  (cytosol)
   Genes: 1601_._15_._peg_._1487

7. 3-Phosphoserine:2-oxoglutarate aminotransferase, EC 2.6.1.52
   2-Oxoglutarate + phosphoserine <-> L-Glutamate + 3-Phosphonooxypyruvate  (cytosol)
   Genes: 1601_._15_._peg_._1488

8. ATP:L-homoserine O-phosphotransferase, EC 2.7.1.39
   ATP + L-Homoserine <-> ADP + H+ + O-Phospho-L-homoserine  (cytosol)
   Genes: 1601_._15_._peg_._701

9. O-phospho-L-homoserine phosphate-lyase (adding water;L-threonine-forming), EC 4.2.3.1, 4.2.99.2
   H2O + O-Phospho-L-homoserine -> Phosphate + L-Threonine  (cytosol)
   Genes: 1601_._15_._peg_._699

10. L-Arginine:glycine amidinotransferase, EC 2.1.4.1
   Glycine + L-Arginine <-> Ornithine + Glycocyamine  (cytosol)
   Genes: 1601_._15_._peg_._1835 or 1601_._15_._peg_._361

11. rxn12191, EC 1.1.1.-, 1.1.1.1
   NADP + Choline <-> NADPH + H+ + Betaine aldehyde  (cytosol)
   Genes: 1601_._15_._peg_._1253 or 1601_._15_._peg_._14 or 1601_._15_._peg_._531

12. choline dehydrogenase, EC 1.1.1.1
   NAD + Choline <-> NADH + H+ + Betaine aldehyde  (cytosol)
   Genes: 1601_._15_._peg_._1253 or 1601_._15_._peg_._14 or 1601_._15_._peg_._531

13. L-serine ammonia-lyase, EC 4.2.1.13, 4.3.1.17, 4.3.1.19
   L-Serine -> NH3 + Pyruvate  (cytosol)
   Genes: 1601_._15_._peg_._244 and 1601_._15_._peg_._245

14. 5,10-Methylenetetrahydrofolate:glycine hydroxymethyltransferase, EC 2.1.2.1
   H2O + Glycine + 5-10-Methylenetetrahydrofolate <-> L-Serine + Tetrahydrofolate  (cytosol)
   Genes: 1601_._15_._peg_._1190

15. S-aminomethyldihydrolipoylprotein:(6S)-tetrahydrofolate aminomethyltransferase (ammonia-forming), EC 2.1.2.10
   Tetrahydrofolate + S-Aminomethyldihydrolipoylprotein -> NH3 + 5-10-Methylenetetrahydrofolate + Dihydrolipolprotein  (cytosol)
   Genes: 1601_._15_._peg_._825